Aminosugar metabolism in Staphylococcus aureus M0334
Subsystem of AGORA2 Staphylococcus aureus M0334, a genome-scale metabolic model of Staphylococcus aureus M0334, version 2.01. It holds 13 reactions and 16 genes.

reaction | equation | compartment | EC | gene rule | PMID
ACNML: N-Acetylneuraminate lyase | N-acetylneuraminate → N-acetyl-D-mannosamine + Pyruvate | cytosol | 4.1.3.3 | UGS_RS09525 | -
AMANK: N-Acetyl-D-Mannosamine Kinase | N-acetyl-D-mannosamine + ATP → N-acetyl-D-mannosamine 6-phosphate(2-) + ADP + H+ | cytosol | 2.7.1.60 | UGS_RS09530 | -
AMANAPEr: N-acetylmannosamine 6-phosphate epimerase | N-acetyl-D-mannosamine 6-phosphate(2-) ⇌ N-acetyl-D-glucosamine 6-phosphate(2-) | cytosol | 5.1.3.9 | UGS_RS09540 | -
AGDC: N-Acetylglucosamine-6-Phosphate Deacetylase | N-acetyl-D-glucosamine 6-phosphate(2-) + H2O → Acetate + D-Glucosamine 6-phosphate | cytosol | 3.5.1.25 | UGS_RS11510 | -
G6PDA: Glucosamine-6-Phosphate Deaminase | D-Glucosamine 6-phosphate + H2O → D-Fructose 6-phosphate + Ammonium | cytosol | 3.5.99.6 | UGS_RS10870 | -
GF6PTA: Glutamine-Fructose-6-Phosphate Transaminase | D-Fructose 6-phosphate + L-glutamine → D-Glucosamine 6-phosphate + L-glutamate | cytosol | 2.6.1.16 | 1158522.3.223.peg | -
UAG2EMA: UDP-N-acetyl-D-glucosamine 2-epimerase (Hydrolysis) | H2O + UDP-N-acetyl-alpha-D-glucosamine(2-) ⇌ N-acetyl-D-mannosamine + H+ + UDP | cytosol | 3.2.1.183, 5.1.3.14, 5.1.3.7 | UGS_RS08745 or UGS_RS05085 or UGS_RS08790 | -
UAGDP: UDP-N-Acetylglucosamine Diphosphorylase | N-Acetyl-D-glucosamine 1-phosphate + H+ + UTP → Diphosphate + UDP-N-acetyl-alpha-D-glucosamine(2-) | cytosol | 2.7.7.23 | 1158522.3.1231_5_4.peg | -
UAG2E: UDP-N-acetylglucosamine 2-epimerase | UDP-N-acetyl-alpha-D-glucosamine(2-) ⇌ UDP-N-acetyl-D-mannosamine | cytosol | 5.1.3.14 | UGS_RS05085 or UGS_RS08790 or UGS_RS08745 | -
UACMAMAT: beta-1,4-N-acetylmannosaminyltransferase | UDP-N-acetyl-D-mannosamine + Undecaprenyl diphospho N-acetyl-glucosamine ⇌ N-Acetyl-beta-D-mannosaminyl-1,4-N-acetyl-D- glucosaminyldiphosphoundecaprenol + H+ + UDP | cytosol | 2.4.1.187 | UGS_RS11190 | -
UACMAMO: UDP-N-acetyl-D-mannosamine oxidoreductase | H2O + 2 NAD+ + UDP-N-acetyl-D-mannosamine → 3 H+ + 2 NADH + UDP-N-acetyl-D-mannosaminouronate | cytosol | 1.1.1.336 | UGS_RS08785 | -
UAG4E: UDP-N-Acetylglucosamine 4-Epimerase | UDP-N-acetyl-alpha-D-glucosamine(2-) ⇌ UDP-N-acetyl-D-galactosamine(2-) | cytosol | 5.1.3.7 | UGS_RS08780 or UGS_RS08605 | -
UAGCVT_r: UDP-N-acetylglucosamine 1-carboxyvinyltransferase (EC 2.5.1.7) | Phosphoenolpyruvate + UDP-N-acetyl-alpha-D-glucosamine(2-) ⇌ phosphate + UDP-N-acetyl-3-O-(1-carboxyvinyl)-D-glucosamine | cytosol | 2.5.1.7 | UGS_RS05150 or UGS_RS05030 | -

Genes: UGS_RS09525, UGS_RS11510, UGS_RS09540, UGS_RS09530, UGS_RS10870, 1158522.3.223.peg, UGS_RS11190, UGS_RS08785, UGS_RS05085, UGS_RS08790, UGS_RS08745, UGS_RS08780, UGS_RS08605, UGS_RS05150, UGS_RS05030, 1158522.3.1231_5_4.peg